AGORA2 Helicobacter pylori Hp H 23: Beta-alanine metabolism
Organism: Helicobacter pylori Hp H 23
3 reactions and 4 genes.
Reactions are grouped by the subsystem they have in other AGORA2 strains.

1. Aminobutyraldehyde Dehydrogenase (ABUTD), EC 1.2.1.-, 1.2.1.19, 1.2.1.3
   4-Aminobutanal + H2O + NAD+ -> 4-Aminobutanoate + 2 H+ + NADH  (cytoplasm)
   Genes: AYS70_RS06500 or WP_000860881.1

2. Aspartate 1-Decarboxylase (ASP1DC), EC 4.1.1.11, 4.1.1.15
   L-aspartate + H+ -> beta-alanine + CO2  (cytoplasm)
   Genes: 992068.3.227.peg

3. beta-Alanyl-N(pai)-methyl-L-histidine hydrolase (BAMHH)
   Anserine + H2O <-> 3-Methylhistidine + beta-alanine  (cytoplasm)
   Genes: AYS70_RS04645

Genes: AYS70_RS06500, WP_000860881.1, 992068.3.227.peg, AYS70_RS04645